Glycine and Serine Metabolism in Pseudomonas aeruginosa PAO1
Subsystem of model (cdalldorf/coralme), a genome-scale metabolic model of Pseudomonas aeruginosa PAO1. It holds 9 reactions and 14 genes.
The model file names no subsystems; reactions are grouped by the subsystem or pathway that their identifiers have in BiGG, VMH, KEGG or MetaCyc, so a group may be only a fragment of its pathway.

1. Phosphoglycerate dehydrogenase (PGCD), EC 1.1.1.95
   3-Phospho-D-glycerate + NAD+ -> 3-Phosphohydroxypyruvate + H+ + NADH  (cytosol)
   Genes: serA

2. Phosphoserine phosphatase (L-serine) (PSP_L), EC 3.1.3.3
   H2O + O-Phospho-L-serine -> Phosphate + L-Serine  (cytosol)
   Genes: PA4960

3. Glycine hydroxymethyltransferase, reversible (GHMT2r), EC 2.1.2.1
   L-Serine + 5,6,7,8-Tetrahydrofolate <-> Glycine + H2O + 5,10-Methylenetetrahydrofolate  (cytosol)
   Genes: glyA1 or glyA2 or glyA3

4. L-serine dehydrogenase (LSERDHr), EC 1.1.1.276, 1.1.1.313
   NADP+ + L-Serine <-> 2-Aminomalonate semialdehyde + H+ + NADPH  (cytosol)
   Genes: PA4907

5. L-serine deaminase (SERD_L), EC 4.3.1.15, 4.3.1.17, 4.3.1.19
   L-Serine -> Ammonium + Pyruvate  (cytosol)
   Genes: sdaB or sdaA

6. Sarcosine oxidase (SARCOX), EC 1.5.3.1
   H2O + O2 + Sarcosine -> Formaldehyde + Glycine + Hydrogen peroxide  (cytosol)
   Genes: soxB and soxD and soxA and soxG

7. D-serine deaminase (SERD_D), EC 4.3.1.18
   D-Serine -> Ammonium + Pyruvate  (cytosol)
   Genes: dsdA

8. (S)-alpha-hydroxyglutarate dehydrogenase (AHGDx), EC 1.1.1.272, 1.1.1.399
   (S)-2-Hydroxyglutarate + NAD+ <-> 2-Oxoglutarate + H+ + NADH  (cytosol)
   Genes: serA

9. S-2-hydroxyglutarate oxidase (SHGO)
   (S)-2-Hydroxyglutarate + O2 -> 2-Oxoglutarate + Hydrogen peroxide  (cytosol)
   Genes: PA5145